A KEGG organism pathway
Organism: Duncaniella sp. C9 (Prokaryotes > Bacteria > Bacteroidota > Duncaniella)
Genes are placed on KEGG's reference pathway by orthology. The organism may not use every step.
Only part of this genome's gene assignments is listed here.

Genes
mnmA (E7745_02125): tRNA-uridine 2-sulfurtransferase [K00566; EC 2.8.1.13]
thiS (E7745_12695): sulfur carrier protein [K03154]

This pathway is Sulfur relay system - Duncaniella sp. C9.
KEGG pathway duq04122
Class: Genetic Information Processing > Folding, sorting and degradation

Ubiquitin and ubiquitin-like proteins (Ubls) are signalling messengers that control many cellular functions, such as cell proliferation, apoptosis, and DNA repair. It is suggested that Ub-protein modification evolved from prokaryotic sulfurtransfer systems. Molybdenum cofactor (Moco) and thiamin are sulfur-containing cofactors whose biosynthesis includes a key sulfur transfer step that uses unique sulfur carrier proteins, MoaD and ThiS. Ubiquitin, MoaD, and ThiS are all structurally related proteins whose C-termini are activated through adenylation by homologous E1-like enzymes. s2T biosynthesis may share similar chemistry with Moco and thiamin synthesis. In Saccharomyces cerevisiae, Urm1 and Uba4 function as part of a ubl protein conjugation system, though they have sequence homology to bacterial sulfur-transfer enzymes and the ability to function in sulfur transfer.
